One subsystem of Lactobacillus kefiranofaciens strain ATCC 43761 (Tjmoutinho/Lactobacillus), a genome-scale metabolic model of Lactobacillus kefiranofaciens: 12 reactions and 13 genes.
The model file names no subsystems; reactions are grouped by the subsystem or pathway that their identifiers have in BiGG, VMH, KEGG or MetaCyc, so a group may be only a fragment of its pathway.

1. ATP:NAD+ 2'-phosphotransferase, EC 2.7.1.23
   ATP + NAD <=> NADP + ADP + H+  (cytosol)
   Genes: 267818_._5_._peg_._2106

2. Nicotinate D-ribonucleotide phosphohydrolase, EC 3.1.3.5
   H2O + Nicotinate ribonucleotide => Phosphate + Nicotinate D-ribonucleoside  (cytosol)
   Genes: 267818_._5_._peg_._1999

3. Nicotinate D-ribonucleoside:orthophosphate ribosyltransferase, EC 2.4.2.1
   Phosphate + Nicotinate D-ribonucleoside <=> H+ + Niacin + Ribose 1-phosphate  (cytosol)
   Genes: 267818_._5_._peg_._1826

4. Nicotinate D-ribonucleotide:diphosphate phosphoribosyltransferase, EC 2.4.2.11
   PPi + Nicotinate ribonucleotide <=> PRPP + Niacin  (cytosol)
   Genes: 267818_._5_._peg_._1083 or 267818_._5_._peg_._1684 or 267818_._5_._peg_._1685

5. Nicotinate-nucleotide:pyrophosphate phosphoribosyltransferase (carboxylating), EC 2.4.2.19
   H+ + PRPP + Quinolinate => CO2 + PPi + Nicotinate ribonucleotide  (cytosol)
   Genes: 267818_._5_._peg_._1805 or 267818_._5_._peg_._1523

6. ATP:nicotinamide-nucleotide adenylyltransferase, EC 2.7.7.1, 2.7.7.18
   ATP + Nicotinate ribonucleotide <=> PPi + Deamido-NAD  (cytosol)
   Genes: 267818_._5_._peg_._354 or 267818_._5_._peg_._354

7. deamido-NAD+:ammonia ligase (AMP-forming), EC 6.3.1.5, 6.3.5.1
   ATP + NH3 + Deamido-NAD => NAD + PPi + AMP + 2 H+  (cytosol)
   Genes: 267818_._5_._peg_._1686

8. N-Ribosylnicotinamide:orthophosphate ribosyltransferase, EC 2.4.2.1
   Phosphate + N-Ribosylnicotinamide <=> H+ + Nicotinamide + Ribose 1-phosphate  (cytosol)
   Genes: 267818_._5_._peg_._1826

9. Nicotinamide amidohydrolase, EC 3.5.1.19, 3.5.1.4
   H2O + Nicotinamide => NH3 + Niacin  (cytosol)
   Genes: 267818_._5_._peg_._1084 or 267818_._5_._peg_._814

10. Nicotinamide ribonucleotide phosphohydrolase, EC 3.1.3.5
   H2O + Nicotinamide ribonucleotide => Phosphate + N-Ribosylnicotinamide  (cytosol)
   Genes: 267818_._5_._peg_._1999

11. ATP:N-ribosylnicotinamide 5'-phosphotransferase, EC 2.7.1.22
   ATP + N-Ribosylnicotinamide <=> ADP + H+ + Nicotinamide ribonucleotide  (cytosol)
   Genes: 267818_._5_._peg_._970

12. ATP:nicotinamide-nucleotide adenylyltransferase, EC 2.7.7.1, 2.7.7.18
   ATP + Nicotinamide ribonucleotide <=> NAD + PPi  (cytosol)
   Genes: 267818_._5_._peg_._354

Subsystem: Nicotinate and nicotinamide metabolism